A KEGG organism pathway
Organism: Cupriavidus sp. DF5525 (Prokaryotes > Bacteria > Betaproteobacteria > Cupriavidus)
Genes are placed on KEGG's reference pathway by orthology. The organism may not use every step.
Only part of this genome's gene assignments is listed here.

## Genes
  dnaE (ABNX08_004220): DNA polymerase III subunit alpha [K02337; EC 2.7.7.7]
  dnaN (ABNX08_000010): DNA polymerase III subunit beta [K02338; EC 2.7.7.7]
  mutS (ABNX08_005760): DNA mismatch repair protein MutS [K03555]
  mutL (ABNX08_017905): DNA mismatch repair protein MutL [K03572]
  xseA (ABNX08_003020): exodeoxyribonuclease VII large subunit [K03601; EC 3.1.11.6]

Name of this pathway: Mismatch repair - Cupriavidus sp. DF5525
KEGG pathway cupd03430
Class: Genetic Information Processing > Replication and repair

DNA mismatch repair (MMR) is a highly conserved biological pathway that plays a key role in maintaining genomic stability. MMR corrects DNA mismatches generated during DNA replication, thereby preventing mutations from becoming permanent in dividing cells. MMR also suppresses homologous recombination and was recently shown to play a role in DNA damage signaling. Defects in MMR are associated with genome-wide instability, predisposition to certain types of cancer including HNPCC, resistance to certain chemotherapeutic agents, and abnormalities in meiosis and sterility in mammalian systems. The Escherichia coli MMR pathway has been extensively studied and is well characterized. In E. coli, the mismatch-activated MutS-MutL-ATP complex licenses MutH to incise the nearest unmethylated GATC sequence. UvrD and an exonuclease generate a gap. This gap is filled by pol III and DNA ligase. The GATC sites are then methylated by Dam. Several human MMR proteins have been identified based on their homology to E. coli MMR proteins. These include human homologs of MutS and MutL. Although E. coli MutS and MutL proteins are homodimers, human MutS and MutL homologs are heterodimers. The role of hemimethylated dGATC sites as a signal for strand discrimination is not conserved from E. coli to human. Human MMR is presumed to be nick-directed in vivo, and is thought to discriminate daughter and template strands using a strand-specific nick.
